Arginine and proline metabolism in Lactiplantibacillus plantarum
Subsystem of Lactobacillus plantarum strain LZ95 (Tjmoutinho/Lactobacillus), a genome-scale metabolic model of Lactiplantibacillus plantarum. It holds 21 reactions and 18 genes.
The model file names no subsystems; reactions are grouped by the subsystem or pathway that their identifiers have in BiGG, VMH, KEGG or MetaCyc, so a group may be only a fragment of its pathway.

1. Creatinine iminohydrolase (rxn02090_c), EC 3.5.4.1, 3.5.4.21
   H2O + H+ + Creatinine ⇌ NH3 + N-Methylhydantoin  (cytosol)
   Genes: 1590_._175_._peg_._2124

2. 1-Pyrroline-4-hydroxy-2-carboxylate aminohydrolase (decyclizing) (rxn01635_c), EC 3.5.4.22
   NH3 + 2,5-Dioxopentanoate → H2O + H+ + 1-Pyrroline-4-hydroxy-2-carboxylate  (cytosol)
   Genes: 1590_._175_._peg_._2126

3. gamma-glutamyl-gamma aminobutyric acid dehydrogenase (rxn05127_c), EC 1.2.1.-
   H2O + NADP + gamma-glutamyl-gamma-butyraldehyde → NADPH + 2 H+ + gamma-Glutamyl-GABA  (cytosol)
   Genes: 1590_._175_._peg_._1111

4. N2-Acetyl-L-ornithine:2-oxoglutarate aminotransferase (rxn01637_c), EC 2.6.1.11
   2-Oxoglutarate + N-Acetylornithine ⇌ L-Glutamate + 2-Acetamido-5-oxopentanoate  (cytosol)
   Genes: 1590_._175_._peg_._454

5. ATP:L-glutamate 5-phosphotransferase (rxn00179_c), EC 2.7.2.11
   ATP + L-Glutamate ⇌ ADP + L-Glutamyl 5-phosphate  (cytosol)
   Genes: 1590_._175_._peg_._14

6. L-glutamate-5-semialdehyde:NADP+ 5-oxidoreductase (phosphorylating) (rxn02373_c), EC 1.2.1.41
   NADPH + H+ + L-Glutamyl 5-phosphate → NADP + Phosphate + L-Glutamate5-semialdehyde  (cytosol)
   Genes: 1590_._175_._peg_._15

7. L-glutamate 5-semialdehyde dehydratase (spontaneous) (rxn02374_c)
   L-Glutamate5-semialdehyde → H2O + H+ + 1-Pyrroline-5-carboxylate  (cytosol)

8. L-Proline:NADP+ 5-oxidoreductase (rxn00931_c), EC 1.5.1.2
   NADP + L-Proline ⇌ NADPH + 2 H+ + 1-Pyrroline-5-carboxylate  (cytosol)
   Genes: 1590_._175_._peg_._2850

9. L-Proline:NAD+ 5-oxidoreductase (rxn00929_c), EC 1.5.1.2
   NAD + L-Proline ⇌ NADH + 2 H+ + 1-Pyrroline-5-carboxylate  (cytosol)
   Genes: 1590_._175_._peg_._2850

10. Acetyl-CoA:L-glutamate N-acetyltransferase (rxn00192_c), EC 2.3.1.1
   Acetyl-CoA + L-Glutamate → CoA + H+ + N-Acetyl-L-glutamate  (cytosol)
   Genes: 1590_._175_._peg_._452

11. N2-Acetyl-L-ornithine:L-glutamate N-acetyltransferase (rxn01636_c), EC 2.3.1.35
   L-Glutamate + N-Acetylornithine ⇌ Ornithine + N-Acetyl-L-glutamate  (cytosol)
   Genes: 1590_._175_._peg_._452

12. L-ornithine carboxy-lyase (putrescine-forming) (rxn00470_c), EC 4.1.1.17
   Ornithine + H+ → CO2 + Putrescine  (cytosol)
   Genes: 1590_._175_._peg_._1903

13. L-Arginine:4-aminobutanoate amidinotransferase (rxn01461_c), EC 2.1.4.1
   L-Arginine + GABA ⇌ Ornithine + 4-Guanidinobutanoate  (cytosol)
   Genes: 1590_._175_._peg_._1087 or 1590_._175_._peg_._3044

14. Carbamoyl-phosphate:L-ornithine carbamoyltransferase (rxn01019_c), EC 2.1.3.3
   Ornithine + Carbamoylphosphate → Phosphate + H+ + Citrulline  (cytosol)
   Genes: 1590_._175_._peg_._455

15. ATP:N-acetyl-L-glutamate 5-phosphotransferase (rxn01917_c), EC 2.7.2.8
   ATP + N-Acetyl-L-glutamate ⇌ ADP + n-acetylglutamyl-phosphate  (cytosol)
   Genes: 1590_._175_._peg_._453 or 1590_._175_._peg_._453

16. N-acetyl-L-glutamate-5-semialdehyde:NADP+ 5-oxidoreductase (phosphrylating) (rxn02465_c), EC 1.2.1.38
   NADPH + H+ + n-acetylglutamyl-phosphate → NADP + Phosphate + 2-Acetamido-5-oxopentanoate  (cytosol)
   Genes: 1590_._175_._peg_._451

17. 4-Guanidinobutanamide amidohydrolase (rxn02275_c), EC 3.5.1.4
   H2O + 4-Guanidinobutanamide → NH3 + 4-Guanidinobutanoate  (cytosol)
   Genes: 1590_._175_._peg_._377

18. carbamoyl-phosphate:N2-acetyl-L-ornithine carbamoyltransferase (rxn05012_c), EC 2.1.3.9
   Carbamoylphosphate + N-Acetylornithine → Phosphate + H+ + N-Acetyl-L-citrulline  (cytosol)
   Genes: 1590_._175_._peg_._2426 or 1590_._175_._peg_._3043

19. 4-Aminobutyraldehyde:NAD+ oxidoreductase (rxn01459_c), EC 1.2.1.3
   H2O + NADP + 4-Aminobutanal → NADPH + 2 H+ + GABA  (cytosol)
   Genes: 1590_._175_._peg_._42

20. 4-aminobutanal:NAD+ 1-oxidoreductase (rxn01851_c), EC 1.2.1.-, 1.2.1.19, 1.2.1.3
   H2O + NAD + 4-Aminobutanal → NADH + 2 H+ + GABA  (cytosol)
   Genes: 1590_._175_._peg_._42 or 1590_._175_._peg_._1111

21. rxn05126 (rxn05126_c), EC 1.2.1.-
   H2O + NAD + gamma-glutamyl-gamma-butyraldehyde → NADH + 2 H+ + gamma-Glutamyl-GABA  (cytosol)
   Genes: 1590_._175_._peg_._1111